One subsystem of GCA_000018045.1 (dienerlab/2026_strain_course), a genome-scale metabolic model of an organism or community that the file does not name: 58 reactions and 11 genes.

1. 2,5-dioxopentanoate:NADP+ 5-oxidoreductase, EC 1.2.1.3
   H2O + NADP + 2,5-Dioxopentanoate ⇌ 2 H+ + NADPH + 2-Oxoglutarate  (cytosol)
   Genes: CP000822_1_1101 or CP000822_1_1206 or CP000822_1_1231 or CP000822_1_1289 or CP000822_1_2136 or CP000822_1_3325 or CP000822_1_3338 or CP000822_1_3857 or CP000822_1_4186
   KEGG R00264; MetaNetX MNXR106443

2. Acetaldehyde:NAD+ oxidoreductase, EC 1.2.1.3
   H2O + NAD + Acetaldehyde → 2 H+ + NADH + Acetate  (cytosol)
   Genes: CP000822_1_1101 or CP000822_1_1206 or CP000822_1_1231 or CP000822_1_1289 or CP000822_1_2136 or CP000822_1_3325 or CP000822_1_3338 or CP000822_1_3857 or CP000822_1_4186
   KEGG R00710; MetaNetX MNXR95749

3. 3-aminopropanal:NAD+ oxidoreductase, EC 1.2.1.3
   2 H+ + NADH + beta-Alanine ⇌ H2O + NAD + 3-Aminopropanal  (cytosol)
   Genes: CP000822_1_1101 or CP000822_1_1206 or CP000822_1_1231 or CP000822_1_1289 or CP000822_1_2136 or CP000822_1_3325 or CP000822_1_3338 or CP000822_1_3857 or CP000822_1_4186
   KEGG R00904; MetaNetX MNXR95748

4. Butanoate:CoA ligase (AMP-forming), EC 6.2.1.2, 6.2.1.3
   ATP + CoA + Butyrate → PPi + H+ + AMP + Butyryl-CoA  (cytosol)
   Genes: CP000822_1_2785 or CP000822_1_983
   KEGG R01176; MetaNetX MNXR106852

5. Palmitate:CoA ligase (AMP-forming), EC 6.2.1.2, 6.2.1.3
   ATP + CoA + Palmitate → PPi + H+ + AMP + Palmitoyl-CoA  (cytosol)
   Genes: CP000822_1_2785 or CP000822_1_983
   KEGG R01280; MetaNetX MNXR99153

6. D-Glyceraldehyde:NAD+ oxidoreductase, EC 1.2.1.3
   H2O + NAD + D-Glyceraldehyde → 2 H+ + NADH + Glycerate  (cytosol)
   Genes: CP000822_1_1101 or CP000822_1_1206 or CP000822_1_1231 or CP000822_1_1289 or CP000822_1_2136 or CP000822_1_3325 or CP000822_1_3338 or CP000822_1_3857 or CP000822_1_4186
   KEGG R01752; MetaNetX MNXR100310

7. 4-Aminobutyraldehyde:NAD+ oxidoreductase, EC 1.2.1.3
   H2O + NADP + 4-Aminobutanal → 2 H+ + NADPH + GABA  (cytosol)
   Genes: CP000822_1_1101 or CP000822_1_1206 or CP000822_1_1231 or CP000822_1_1289 or CP000822_1_2136 or CP000822_1_3325 or CP000822_1_3338 or CP000822_1_3857 or CP000822_1_4186
   KEGG R01986; MetaNetX MNXR94991

8. 4-aminobutanal:NAD+ 1-oxidoreductase, EC 1.2.1.3
   H2O + NAD + 4-Aminobutanal → 2 H+ + NADH + GABA  (cytosol)
   Genes: CP000822_1_1101 or CP000822_1_1206 or CP000822_1_1231 or CP000822_1_1289 or CP000822_1_2136 or CP000822_1_3325 or CP000822_1_3338 or CP000822_1_3857 or CP000822_1_4186
   KEGG R02549; MetaNetX MNXR95191

9. Indole-3-acetaldehyde:NAD+ oxidoreductase, EC 1.2.1.3
   H2O + NAD + Indoleacetaldehyde ⇌ 2 H+ + NADH + Indoleacetate  (cytosol)
   Genes: CP000822_1_1101 or CP000822_1_1206 or CP000822_1_1231 or CP000822_1_1289 or CP000822_1_2136 or CP000822_1_3325 or CP000822_1_3338 or CP000822_1_3857 or CP000822_1_4186
   KEGG R02678; MetaNetX MNXR95744

10. 2-Propyn-1-al:NAD+ oxidoreductase, EC 1.2.1.3
   H2O + NAD + 2-Propyn-1-al ⇌ 2 H+ + NADH + Propynoate  (cytosol)
   Genes: CP000822_1_1101 or CP000822_1_1206 or CP000822_1_1231 or CP000822_1_1289 or CP000822_1_2136 or CP000822_1_3325 or CP000822_1_3338 or CP000822_1_3857 or CP000822_1_4186
   KEGG R02940; MetaNetX MNXR107839

11. D-Glucuronolactone:NAD+ oxidoreductase, EC 1.2.1.3
   2 H2O + NAD + Glucurone → 3 H+ + NADH + D-Glucarate  (cytosol)
   Genes: CP000822_1_1101 or CP000822_1_1206 or CP000822_1_1231 or CP000822_1_1289 or CP000822_1_2136 or CP000822_1_3325 or CP000822_1_3338 or CP000822_1_3857 or CP000822_1_4186
   KEGG R02957; MetaNetX MNXR95753

12. 4-Trimethylammoniobutanal:NAD+ 1-oxidoreductase, EC 1.2.1.3
   H2O + NAD + 4-Trimethylammoniobutanal ⇌ 2 H+ + NADH + gamma-butyrobetaine  (cytosol)
   Genes: CP000822_1_1101 or CP000822_1_1206 or CP000822_1_1231 or CP000822_1_1289 or CP000822_1_2136 or CP000822_1_3325 or CP000822_1_3338 or CP000822_1_3857 or CP000822_1_4186
   KEGG R03283; MetaNetX MNXR108074

13. 3,4-Dihydroxyphenylacetaldehyde:NAD+ oxidoreductase, EC 1.2.1.3
   H2O + NAD + Protocatechuatealdehyde ⇌ 2 H+ + NADH + Homoprotocatechuate  (cytosol)
   Genes: CP000822_1_1101 or CP000822_1_1206 or CP000822_1_1231 or CP000822_1_1289 or CP000822_1_2136 or CP000822_1_3325 or CP000822_1_3338 or CP000822_1_3857 or CP000822_1_4186
   KEGG R03300; MetaNetX MNXR94831

14. (S)-Methylmalonate semialdehyde:NAD+ oxidoreductase, EC 1.2.1.3
   H2O + NAD + 3-Oxo-2-methylpropanoate ⇌ 2 H+ + NADH + Methylmalonate  (cytosol)
   Genes: CP000822_1_1101 or CP000822_1_1206 or CP000822_1_1231 or CP000822_1_1289 or CP000822_1_2136 or CP000822_1_3325 or CP000822_1_3338 or CP000822_1_3857 or CP000822_1_4186

15. Imidazole acetaldehyde:NAD+ oxidoreductase, EC 1.2.1.3
   H2O + NAD + Imidazole acetaldehyde ⇌ 2 H+ + NADH + 4-Imidazoleacetate  (cytosol)
   Genes: CP000822_1_1101 or CP000822_1_1206 or CP000822_1_1231 or CP000822_1_1289 or CP000822_1_2136 or CP000822_1_3325 or CP000822_1_3338 or CP000822_1_3857 or CP000822_1_4186
   KEGG R04065; MetaNetX MNXR95745

16. 3alpha,7alpha-Dihydroxy-5beta-cholestan-26-al:NAD+ oxidoreductase, EC 1.2.1.3
   H2O + NAD + 3alpha,7alpha-Dihydroxy-5beta-cholestan-26-al ⇌ 2 H+ + NADH + 3alpha,7alpha-Dihydroxy-5beta-cholestanate  (cytosol)
   Genes: CP000822_1_1101 or CP000822_1_1206 or CP000822_1_1231 or CP000822_1_1289 or CP000822_1_2136 or CP000822_1_3325 or CP000822_1_3338 or CP000822_1_3857 or CP000822_1_4186
   KEGG R04506; MetaNetX MNXR108934

17. 3,4-Dihydroxymandelaldehyde:NAD+ oxidoreductase, EC 1.2.1.3
   H2O + NAD + 3,4-Dihydroxymandelaldehyde ⇌ 2 H+ + NADH + Dihydroxymandelic acid  (cytosol)
   Genes: CP000822_1_1101 or CP000822_1_1206 or CP000822_1_1231 or CP000822_1_1289 or CP000822_1_2136 or CP000822_1_3325 or CP000822_1_3338 or CP000822_1_3857 or CP000822_1_4186
   KEGG R04882; MetaNetX MNXR109188

18. 3-Methoxy-4-hydroxyphenylglycolaldehyde:NAD+ oxidoreductase, EC 1.2.1.3
   H2O + NAD + 3-Methoxy-4-hydroxyphenylglycolaldehyde ⇌ 2 H+ + NADH + Vanillylmandelic acid  (cytosol)
   Genes: CP000822_1_1101 or CP000822_1_1206 or CP000822_1_1231 or CP000822_1_1289 or CP000822_1_2136 or CP000822_1_3325 or CP000822_1_3338 or CP000822_1_3857 or CP000822_1_4186
   KEGG R04891; MetaNetX MNXR109196

19. 5-Hydroxyindoleacetaldehyde:NAD+ oxidoreductase, EC 1.2.1.3
   H2O + NAD + 5-Hydroxyindoleacetaldehyde ⇌ 2 H+ + NADH + 5-Hydroxyindoleacetate  (cytosol)
   Genes: CP000822_1_1101 or CP000822_1_1206 or CP000822_1_1231 or CP000822_1_1289 or CP000822_1_2136 or CP000822_1_3325 or CP000822_1_3338 or CP000822_1_3857 or CP000822_1_4186
   KEGG R04903; MetaNetX MNXR109205

20. N4-Acetylaminobutanal:NAD+ oxidoreductase, EC 1.2.1.3
   H2O + NAD + N4-Acetylaminobutanal ⇌ 2 H+ + NADH + 4-Acetamidobutanoate  (cytosol)
   Genes: CP000822_1_1101 or CP000822_1_1206 or CP000822_1_1231 or CP000822_1_1289 or CP000822_1_2136 or CP000822_1_3325 or CP000822_1_3338 or CP000822_1_3857 or CP000822_1_4186
   KEGG R05050; MetaNetX MNXR101805

21. Chloroacetaldehyde:NAD+ oxidoreductase, EC 1.2.1.4
   H2O + NAD + 2-Chloroethanal ⇌ 2 H+ + NADH + Chloroacetic acid  (cytosol)
   Genes: CP000822_1_1101 or CP000822_1_1206 or CP000822_1_1231 or CP000822_1_1289 or CP000822_1_2136 or CP000822_1_3338 or CP000822_1_3857 or CP000822_1_4186
   KEGG R05286; MetaNetX MNXR109457

22. Aldehyde:NAD+ oxidoreductase, EC 1.2.1.3
   H2O + NAD + Perillaldehyde ⇌ 2 H+ + NADH + Perillic acid  (cytosol)
   Genes: CP000822_1_1101 or CP000822_1_1206 or CP000822_1_1231 or CP000822_1_1289 or CP000822_1_2136 or CP000822_1_3325 or CP000822_1_3338 or CP000822_1_3857 or CP000822_1_4186
   KEGG R06366; MetaNetX MNXR110183

23. FACOAL140(ISO), EC 6.2.1.2, 6.2.1.3
   ATP + CoA + fa1 → PPi + AMP + fa1coa  (cytosol)
   Genes: CP000822_1_2785 or CP000822_1_983

24. FACOAL150(anteiso), EC 6.2.1.2, 6.2.1.3
   ATP + CoA + fa4 → PPi + AMP + fa4coa  (cytosol)
   Genes: CP000822_1_2785 or CP000822_1_983

25. FACOAL150(ISO), EC 6.2.1.2, 6.2.1.3
   ATP + CoA + fa3 → PPi + AMP + fa3coa  (cytosol)
   Genes: CP000822_1_2785 or CP000822_1_983

26. FACOAL160(ISO), EC 6.2.1.2, 6.2.1.3
   ATP + CoA + fa6 → PPi + AMP + fa6coa  (cytosol)
   Genes: CP000822_1_2785 or CP000822_1_983

27. FACOAL170(anteiso), EC 6.2.1.2, 6.2.1.3
   ATP + CoA + fa12 → PPi + AMP + fa12coa  (cytosol)
   Genes: CP000822_1_2785 or CP000822_1_983

28. FACOAL170(ISO), EC 6.2.1.2, 6.2.1.3
   ATP + CoA + fa11 → PPi + AMP + fa11coa  (cytosol)
   Genes: CP000822_1_2785 or CP000822_1_983

29. acyl-coenzyme A ligase, EC 6.2.1.2, 6.2.1.3
   ATP + CoA + Myristic acid → PPi + H+ + AMP + Myristoyl-CoA  (cytosol)
   Genes: CP000822_1_2785 or CP000822_1_983

30. Rubredoxin:NAD+ oxidoreductase, EC 1.18.1.1
   H+ + NAD + 2 Reduced rubredoxin ⇌ NADH + 2 Oxidized rubredoxin  (cytosol)

31. fatty-acid-CoA ligase (decanoate transport via vectoral Co-A coupling), EC 6.2.1.2, 6.2.1.3
   ATP [cytosol] + CoA [cytosol] + H+ [extracellular space] + Decanoate [extracellular space] → PPi [cytosol] + 2 H+ [cytosol] + AMP [cytosol] + Decanoyl-CoA [cytosol]
   Genes: CP000822_1_2785 or CP000822_1_983

32. fatty-acid-CoA ligase (dodecanoate transport via vectoral Co-A coupling), EC 6.2.1.2, 6.2.1.3
   ATP [cytosol] + CoA [cytosol] + H+ [extracellular space] + ddca [extracellular space] → PPi [cytosol] + 2 H+ [cytosol] + AMP [cytosol] + Lauroyl-CoA [cytosol]
   Genes: CP000822_1_2785 or CP000822_1_983

33. fatty-acid-CoA ligase (tetradecanoate transport via vectoral Co-A coupling), EC 6.2.1.2, 6.2.1.3
   ATP [cytosol] + CoA [cytosol] + H+ [extracellular space] + Myristic acid [extracellular space] → PPi [cytosol] + 2 H+ [cytosol] + AMP [cytosol] + Myristoyl-CoA [cytosol]
   Genes: CP000822_1_2785 or CP000822_1_983

34. fatty-acid-CoA ligase (tetradecenoate transport via vectoral Co-A coupling), EC 6.2.1.2, 6.2.1.3
   ATP [cytosol] + CoA [cytosol] + H+ [extracellular space] + tetradecenoate [extracellular space] → PPi [cytosol] + H+ [cytosol] + AMP [cytosol] + Tetradecenoyl-CoA [cytosol]
   Genes: CP000822_1_2785 or CP000822_1_983

35. fatty-acid-CoA ligase (hexadecanoate transport via vectoral Co-A coupling), EC 6.2.1.2, 6.2.1.3
   ATP [cytosol] + CoA [cytosol] + H+ [extracellular space] + Palmitate [extracellular space] → PPi [cytosol] + 2 H+ [cytosol] + AMP [cytosol] + Palmitoyl-CoA [cytosol]
   Genes: CP000822_1_2785 or CP000822_1_983

36. fatty-acid-CoA ligase (hexadecenoate transport via vectoral Co-A coupling), EC 6.2.1.2, 6.2.1.3
   ATP [cytosol] + CoA [cytosol] + H+ [extracellular space] + hexadecenoate [extracellular space] → PPi [cytosol] + H+ [cytosol] + AMP [cytosol] + Hexadecenoyl-CoA [cytosol]
   Genes: CP000822_1_2785 or CP000822_1_983

37. fatty-acid-CoA ligase (octadecanoate transport via vectoral Co-A coupling), EC 6.2.1.2, 6.2.1.3
   ATP [cytosol] + CoA [cytosol] + H+ [extracellular space] + ocdca [extracellular space] → PPi [cytosol] + 2 H+ [cytosol] + AMP [cytosol] + strcoa [cytosol]
   Genes: CP000822_1_2785 or CP000822_1_983

38. fatty-acid-CoA ligase (octadecenoate transport via vectoral Co-A coupling), EC 6.2.1.2, 6.2.1.3
   ATP [cytosol] + CoA [cytosol] + H+ [extracellular space] + octadecenoate [extracellular space] → PPi [cytosol] + H+ [cytosol] + AMP [cytosol] + Octadecenoyl-CoA [cytosol]
   Genes: CP000822_1_2785 or CP000822_1_983

39. fatty-acid-CoA ligase (hexanoate transport via vectoral Co-A coupling), EC 6.2.1.2, 6.2.1.3
   ATP [cytosol] + CoA [cytosol] + H+ [extracellular space] + Hexanoate [extracellular space] → PPi [cytosol] + 2 H+ [cytosol] + AMP [cytosol] + Hexanoyl-CoA [cytosol]
   Genes: CP000822_1_2785 or CP000822_1_983

40. fatty-acid-CoA ligase (octanoate transport via vectoral Co-A coupling), EC 6.2.1.2, 6.2.1.3
   ATP [cytosol] + CoA [cytosol] + H+ [extracellular space] + octanoate [extracellular space] → PPi [cytosol] + 2 H+ [cytosol] + AMP [cytosol] + Octanoyl-CoA [cytosol]
   Genes: CP000822_1_2785 or CP000822_1_983

41. fatty-acid--CoA ligase (octadecynoate), EC 6.2.1.2, 6.2.1.3
   ATP + CoA + octadecynoate → PPi + AMP + Octadecynoyl-CoA  (cytosol)
   Genes: CP000822_1_2785 or CP000822_1_983

42. acyl-coenzyme A ligase, EC 6.2.1.2, 6.2.1.3
   ATP + CoA + ocdca → PPi + H+ + AMP + strcoa  (cytosol)
   Genes: CP000822_1_2785 or CP000822_1_983
   MetaNetX MNXR99164

43. acyl-coenzyme A ligase, EC 6.2.1.2, 6.2.1.3
   ATP + CoA + ddca → PPi + H+ + AMP + Lauroyl-CoA  (cytosol)
   Genes: CP000822_1_2785 or CP000822_1_983
   MetaNetX MNXR120051

44. fatty-acid--CoA ligase (decanoate), peroxisomal, EC 6.2.1.2, 6.2.1.3
   ATP + CoA + Decanoate → PPi + H+ + AMP + Decanoyl-CoA  (cytosol)
   Genes: CP000822_1_2785 or CP000822_1_983
   MetaNetX MNXR118203

45. 1-octanal dehydrogenase (NAD+), EC 1.2.1.3
   H2O + NAD + octanal ⇌ 2 H+ + NADH + octanoate  (cytosol)
   Genes: CP000822_1_1101 or CP000822_1_1206 or CP000822_1_1231 or CP000822_1_1289 or CP000822_1_2136 or CP000822_1_3325 or CP000822_1_3338 or CP000822_1_3857 or CP000822_1_4186
   MetaNetX MNXR95760

46. octanoyl-CoA ligase, EC 6.2.1.2, 6.2.1.3
   ATP + CoA + octanoate → PPi + H+ + AMP + Octanoyl-CoA  (cytosol)
   Genes: CP000822_1_2785 or CP000822_1_983
   MetaNetX MNXR99205

47. fatty aldehyde dehydrogenase, EC 1.2.1.3
   H2O + NAD + 1-Octanal ⇌ 2 H+ + NADH + octanoate  (cytosol)
   Genes: CP000822_1_1101 or CP000822_1_1206 or CP000822_1_1231 or CP000822_1_1289 or CP000822_1_2136 or CP000822_1_3325 or CP000822_1_3338 or CP000822_1_3857 or CP000822_1_4186

48. fatty-acid--CoA ligase (Iso-C16:1), EC 6.2.1.2, 6.2.1.3
   ATP + CoA + Fatty acid (Iso-C16:1) ⇌ PPi + H+ + AMP + Iso-C16:1 CoA  (cytosol)
   Genes: CP000822_1_2785 or CP000822_1_983

49. fatty-acid--CoA ligase (anteiso-C17:1), EC 6.2.1.2, 6.2.1.3
   ATP + CoA + Fatty acid (Anteiso-C17:1) ⇌ PPi + H+ + AMP + Anteiso-C17:1 CoA  (cytosol)
   Genes: CP000822_1_2785 or CP000822_1_983

50. fatty-acid--CoA ligase (Iso-C17:1), EC 6.2.1.2, 6.2.1.3
   ATP + CoA + Fatty acid (Iso-C17:1) ⇌ PPi + H+ + AMP + Iso-C17:1 CoA  (cytosol)
   Genes: CP000822_1_2785 or CP000822_1_983

51. fatty-acid--CoA ligase (Iso-C14:0), EC 6.2.1.2, 6.2.1.3
   ATP + CoA + fa1 → PPi + AMP + Iso-C14:0 CoA  (cytosol)
   Genes: CP000822_1_2785 or CP000822_1_983

52. fatty-acid--CoA ligase (anteiso-C15:0), EC 6.2.1.2, 6.2.1.3
   ATP + CoA + fa4 → PPi + AMP + Anteiso-C15:0 CoA  (cytosol)
   Genes: CP000822_1_2785 or CP000822_1_983

53. fatty-acid--CoA ligase (Iso-C15:0), EC 6.2.1.2, 6.2.1.3
   ATP + CoA + fa3 → PPi + AMP + Iso-C15:0 CoA  (cytosol)
   Genes: CP000822_1_2785 or CP000822_1_983

54. fatty-acid--CoA ligase (Iso-C16:0), EC 6.2.1.2, 6.2.1.3
   ATP + CoA + fa6 → PPi + AMP + Iso-C16:0 CoA  (cytosol)
   Genes: CP000822_1_2785 or CP000822_1_983

55. fatty-acid--CoA ligase (Iso-C17:0), EC 6.2.1.2, 6.2.1.3
   ATP + CoA + fa11 → PPi + AMP + Iso-C17:0 CoA  (cytosol)
   Genes: CP000822_1_2785 or CP000822_1_983

56. octanal dehydrogenase, EC 1.2.1.3
   H2O + NAD + 1-Octanal → 2 H+ + NADH + octanoate  (cytosol)
   Genes: CP000822_1_1101 or CP000822_1_1206 or CP000822_1_1231 or CP000822_1_1289 or CP000822_1_2136 or CP000822_1_3325 or CP000822_1_3338 or CP000822_1_3857 or CP000822_1_4186
   MetaNetX MNXR95760

57. acyl coa transferase (c18:1(c9)), EC 6.2.1.2, 6.2.1.3
   ATP + CoA + Oleate → PPi + H+ + AMP + cis-octadec-9-enoyl-coa  (cytosol)
   Genes: CP000822_1_2785 or CP000822_1_983
   MetaNetX MNXR122919

58. 3-Butyn-1-al:NAD+ oxidoreductase, EC 1.2.1.3
   H2O + NAD + 3-Butyn-1-al ⇌ 2 H+ + NADH + 3-Butynoate  (cytosol)
   Genes: CP000822_1_1101 or CP000822_1_1206 or CP000822_1_1231 or CP000822_1_1289 or CP000822_1_2136 or CP000822_1_3325 or CP000822_1_3338 or CP000822_1_3857 or CP000822_1_4186

Genes: CP000822_1_1101, CP000822_1_1206, CP000822_1_1231, CP000822_1_1289, CP000822_1_2136, CP000822_1_3325, CP000822_1_3338, CP000822_1_3857, CP000822_1_4186, CP000822_1_2785, CP000822_1_983

Subsystem: octane oxidation